Inorganic Ion Transport and Metabolism in an organism or community that the file does not name
Subsystem of PS_utrecht_gapfilled_RCH2-TRHL-2 (NJPBioInfoProjects/bf768_final_project_psimiae_database), a genome-scale metabolic model of an organism or community that the file does not name. It holds 4 reactions and 24 genes.
The model file names no subsystems; reactions are grouped by the subsystem or pathway that their identifiers have in BiGG, VMH, KEGG or MetaCyc, so a group may be only a fragment of its pathway.

1. phosphate-transporting ATPase (rxn05145_c0), EC 3.6.3.27, 7.3.2.1
   H2O [cytosol] + ATP [cytosol] + Phosphate [extracellular space] -> ADP [cytosol] + 2 Phosphate [cytosol] + H+ [cytosol]
   Genes: PS417_14415 and PS417_19075 and PS417_14135 and PS417_12700 and PS417_27480 and PS417_04375 and PS417_19150 and PS417_04105 and PS417_16240 and PS417_06595 and PS417_20635 and PS417_16235 and PS417_07545 and PS417_17985 and PS417_17775 and PS417_08080 and PS417_02675 and PS417_16750 and PS417_26325 and PS417_24265 and PS417_08380 and PS417_27900 and PS417_13100 and PS417_17490
   MetaNetX MNXR102870

2. ATP phosphohydrolase (ferric-ion-transporting) (rxn05195_c0), EC 3.6.3.30
   H2O [cytosol] + ATP [cytosol] + fe3 [extracellular space] -> ADP [cytosol] + Phosphate [cytosol] + H+ [cytosol] + fe3 [cytosol]
   Rhea 12333; MetaNetX MNXR99525

3. enterobactin Fe(III) binding (spontaneous) (rxn08502_e0)
   Enterobactin + fe3 -> Fe-enterochlin  (extracellular space)
   MetaNetX MNXR135812

4. zinc transport via ABC system (rxn05150_c0), EC 3.A.1.15.-, 7.2.2.s
   H2O [cytosol] + Zn2+ [extracellular space] + ATP [cytosol] -> Zn2+ [cytosol] + Phosphate [cytosol] + ADP [cytosol] + H+ [cytosol]
   Rhea 29796; MetaNetX MNXR105281

Genes: PS417_14415, PS417_19075, PS417_14135, PS417_12700, PS417_27480, PS417_04375, PS417_19150, PS417_04105, PS417_16240, PS417_06595, PS417_20635, PS417_16235, PS417_07545, PS417_17985, PS417_17775, PS417_08080, PS417_02675, PS417_16750, PS417_26325, PS417_24265, PS417_08380, PS417_27900, PS417_13100, PS417_17490